A KEGG organism pathway
Organism: Achromobacter xylosoxidans NCTC10807 (Prokaryotes > Bacteria > Betaproteobacteria > Achromobacter)
Projected from a reference pathway through KEGG orthologs, so not all of it need apply to this organism.

[Reaction sequence 1 (genes listed for only part of it)]
(1) D-Glucose 1-phosphate => ADP-glucose. Reaction R00948. No gene is listed for this step.
(2) ADP-glucose => Amylose. ADP-glucose + Amylose <=> ADP + Amylose (R02421, EC 2.4.1.21). Catalysed by starch synthase: glgA_1 (ERS451415_04235).
(3) Amylose <=> Starch (R02110, EC 2.4.1.18). Catalysed by 1,4-alpha-glucan branching enzyme: glgB (ERS451415_04238).
(4) Starch => Maltodextrin. Starch + n H2O <=> (n+1) Maltodextrin (R11261, EC 3.2.1.68). Catalysed by isoamylase: glgX (ERS451415_04239).
(5) Maltodextrin <=> 1-alpha-D-[(1->4)-alpha-D-Glucosyl](n-1)-alpha-D-glucopyranoside (R01824, EC 5.4.99.15). Catalysed by (1->4)-alpha-D-glucan 1-alpha-D-glucosylmutase: treY (ERS451415_04242).
(6) 1-alpha-D-[(1->4)-alpha-D-Glucosyl](n-1)-alpha-D-glucopyranoside => alpha,alpha-Trehalose. 1-alpha-D-[(1->4)-alpha-D-Glucosyl](n-1)-alpha-D-glucopyranoside + H2O <=> alpha,alpha-Trehalose + Maltodextrin (R11256, EC 3.2.1.141). Catalysed by maltooligosyltrehalose trehalohydrolase: treZ (ERS451415_04240).

[Further reactions]
D-Glucose 1-phosphate => UDP-glucose. UTP + D-Glucose 1-phosphate <=> Diphosphate + UDP-glucose (R00289, EC 2.7.7.9). Catalysed by UTP--glucose-1-phosphate uridylyltransferase: gtaB_2 (ERS451415_01330), gtaB_1 (ERS451415_01022).
Starch => D-Glucose 1-phosphate. Starch + Orthophosphate <=> Amylose + D-Glucose 1-phosphate (R02111, EC 2.4.1.1). Catalysed by 4-alpha-glucanotransferase: malQ (ERS451415_04241).
D-Glucose 1-phosphate <=> D-Glucose 6-phosphate (R08639, EC 5.4.2.2). Catalysed by phosphomannomutase / phosphoglucomutase: algC_2 (ERS451415_05389), algC_1 (ERS451415_04352).
D-Glucose 6-phosphate <=> D-Fructose 6-phosphate (R00771, EC 5.3.1.9). Catalysed by glucose-6-phosphate isomerase: pgi_2 (ERS451415_05390), pgi_1 (ERS451415_04351), pgiB (ERS451415_04225).
alpha-Maltose 1-phosphate => Amylose. alpha-Maltose 1-phosphate + Amylose(n) <=> Orthophosphate + Amylose(n+2) (R09994, EC 2.4.99.16). Catalysed by starch synthase (maltosyl-transferring): glgE2 (ERS451415_04236).
Cellobiose => 6-Phospho-beta-D-glucosyl-(1,4)-D-glucose. Protein N(pi)-phospho-L-histidine + Cellobiose <=> Protein histidine + 6-Phospho-beta-D-glucosyl-(1,4)-D-glucose (R11172, EC 2.7.1.205). Catalysed by cellobiose PTS system EIIC component: chbC (ERS451415_05159).
Starch <=> Dextrin + Maltose (R02112, EC 3.2.1.1). Catalysed by maltose alpha-D-glucosyltransferase / alpha-amylase: treS (ERS451415_04237).
Maltose <=> alpha,alpha-Trehalose (R01557, EC 5.4.99.16). Catalysed by maltose alpha-D-glucosyltransferase / alpha-amylase: treS.
Maltose => D-Glucose + Amylose. Amylose + n D-Glucose <=> n Maltose (R05196, EC 2.4.1.25). Catalysed by 4-alpha-glucanotransferase: malQ.
Maltodextrin => Maltose. Maltodextrin + H2O <=> Maltose (R11262, EC 3.2.1.1). Catalysed by maltose alpha-D-glucosyltransferase / alpha-amylase: treS.

Name of this pathway: Starch and sucrose metabolism - Achromobacter xylosoxidans NCTC10807
KEGG pathway axx00500
Class: Metabolism > Carbohydrate metabolism
